Tryptophan metabolism in Anabaena cylindrica (strain ATCC 27899 / PCC 7122)
Subsystem of Path2Models BMID000000142405, a genome-scale metabolic model of Anabaena cylindrica (strain ATCC 27899 / PCC 7122). It holds 2 reactions and 2 genes.
The model assigns no subsystems; reactions are grouped by the KEGG pathway of their KEGG reaction, so a group may be only a fragment of its pathway. Arrows are two-way because the pipeline did not curate directions.

reaction | equation | compartment | EC | gene rule | PMID
MNXR3185_i: L-Kynurenine,NADPH:oxygen oxidoreductase (3-hydroxylating) | H2O + NADP(+) + 3-hydroxy-L-kynurenine zwitterion ⇌ H(+) + L-kynurenine zwitterion + dioxygen + NADPH | intracellular | 1.14.13.9 | Anacy_0435 | -
MNXR55042_i: Indole-3-acetamide amidohydrolase | H2O + indole-3-acetamide ⇌ NH4(+) + indole-3-acetate | intracellular | 3.5.1.4 | Anacy_2071 | -

Genes: Anacy_0435, Anacy_2071